Reactions with no subsystem in an organism or community that the file does not name (part 49 of 113)
Subsystem of modelKMX_BGL (edkerk/pcSecYeastSpecies), a genome-scale metabolic model of an organism or community that the file does not name. It holds 17128 reactions and 738 genes.

- KLMA 40228 peptide -> KLMA 40228 folding in the nucleus. KLMA_40228 folding into n, no gene assigned.
- KLMA 40228 folding -> KLMA 40228 misfolding in the nucleus. KLMA_40228 Misfolding, no gene assigned.
- KLMA 40228 misfolding -> KLMA 40228 subunit in the nucleus. KLMA_40228 Misfolding, no gene assigned.
- KLMA 40243 peptide -> KLMA 40243 folding in the nucleus. KLMA_40243 folding into n, no gene assigned.
- KLMA 40243 folding -> KLMA 40243 misfolding in the nucleus. KLMA_40243 Misfolding, no gene assigned.
- KLMA 40243 misfolding -> KLMA 40243 subunit in the nucleus. KLMA_40243 Misfolding, no gene assigned.
- KLMA 40251 peptide -> KLMA 40251 folding in the nucleus. KLMA_40251 folding into n, no gene assigned.
- KLMA 40251 folding -> KLMA 40251 misfolding in the nucleus. KLMA_40251 Misfolding, no gene assigned.
- KLMA 40251 misfolding -> KLMA 40251 subunit in the nucleus. KLMA_40251 Misfolding, no gene assigned.
- KLMA 40302 peptide -> KLMA 40302 folding in the nucleus. KLMA_40302 folding into n, no gene assigned.
- KLMA 40302 folding -> KLMA 40302 misfolding in the nucleus. KLMA_40302 Misfolding, no gene assigned.
- KLMA 40302 misfolding -> KLMA 40302 subunit in the nucleus. KLMA_40302 Misfolding, no gene assigned.
- KLMA 40328 peptide -> KLMA 40328 folding in the nucleus. KLMA_40328 folding into n, no gene assigned.
- KLMA 40328 folding -> KLMA 40328 misfolding in the nucleus. KLMA_40328 Misfolding, no gene assigned.
- KLMA 40328 misfolding -> KLMA 40328 subunit in the nucleus. KLMA_40328 Misfolding, no gene assigned.
- KLMA 40369 peptide -> KLMA 40369 folding in the nucleus. KLMA_40369 folding into n, no gene assigned.
- KLMA 40369 folding -> KLMA 40369 misfolding in the nucleus. KLMA_40369 Misfolding, no gene assigned.
- KLMA 40369 misfolding -> KLMA 40369 subunit in the nucleus. KLMA_40369 Misfolding, no gene assigned.
- KLMA 40375 peptide -> KLMA 40375 folding in the nucleus. KLMA_40375 folding into n, no gene assigned.
- KLMA 40375 folding -> KLMA 40375 misfolding in the nucleus. KLMA_40375 Misfolding, no gene assigned.
- KLMA 40375 misfolding -> KLMA 40375 subunit in the nucleus. KLMA_40375 Misfolding, no gene assigned.
- KLMA 40422 peptide -> KLMA 40422 folding in the nucleus. KLMA_40422 folding into n, no gene assigned.
- KLMA 40422 folding -> KLMA 40422 misfolding in the nucleus. KLMA_40422 Misfolding, no gene assigned.
- KLMA 40422 misfolding -> KLMA 40422 subunit in the nucleus. KLMA_40422 Misfolding, no gene assigned.
- KLMA 40430 peptide -> KLMA 40430 folding in the nucleus. KLMA_40430 folding into n, no gene assigned.
- KLMA 40430 folding -> KLMA 40430 misfolding in the nucleus. KLMA_40430 Misfolding, no gene assigned.
- KLMA 40430 misfolding -> KLMA 40430 subunit in the nucleus. KLMA_40430 Misfolding, no gene assigned.
- KLMA 40431 peptide -> KLMA 40431 folding in the nucleus. KLMA_40431 folding into n, no gene assigned.
- KLMA 40431 folding -> KLMA 40431 misfolding in the nucleus. KLMA_40431 Misfolding, no gene assigned.
- KLMA 40431 misfolding -> KLMA 40431 subunit in the nucleus. KLMA_40431 Misfolding, no gene assigned.
- KLMA 40435 peptide -> KLMA 40435 folding in the nucleus. KLMA_40435 folding into n, no gene assigned.
- KLMA 40435 folding -> KLMA 40435 misfolding in the nucleus. KLMA_40435 Misfolding, no gene assigned.
- KLMA 40435 misfolding -> KLMA 40435 subunit in the nucleus. KLMA_40435 Misfolding, no gene assigned.
- KLMA 40500 peptide -> KLMA 40500 folding in the nucleus. KLMA_40500 folding into n, no gene assigned.
- KLMA 40500 folding -> KLMA 40500 misfolding in the nucleus. KLMA_40500 Misfolding, no gene assigned.
- KLMA 40500 misfolding -> KLMA 40500 subunit in the nucleus. KLMA_40500 Misfolding, no gene assigned.
- KLMA 40503 peptide -> KLMA 40503 folding in the nucleus. KLMA_40503 folding into n, no gene assigned.
- KLMA 40503 folding -> KLMA 40503 misfolding in the nucleus. KLMA_40503 Misfolding, no gene assigned.
- KLMA 40503 misfolding -> KLMA 40503 subunit in the nucleus. KLMA_40503 Misfolding, no gene assigned.
- KLMA_40522_OG_M1_M9_misf -> KLMA_40522_OG_M1_M9_misf_G1 in the endoplasmic reticulum. KLMA 40522 OG M1 M9 ERAD2B, no gene assigned.
- KLMA_40522_OG_M1_M9_misf_G3 -> KLMA_40522_OG_M1_M9_misf_G4 in the endoplasmic reticulum. KLMA 40522 OG M1 M9 GPImisfoldII, no gene assigned.
- KLMA_40522_OG_M1_M9_misf_G4 -> KLMA_40522_OG_M1_M9_misf_G5 in the endoplasmic reticulum. KLMA_40522_OG_M1_M9_Survaliancecplx formation of misfoled protein_Yos9p_Hrd3p_Hrd1p_Usa1p_Der1p, no gene assigned.
- KLMA 40522 misfolding -> KLMA 40522 subunit in the cytoplasm. KLMA_40522_degradation_misfolding_c, no gene assigned.
- 1196 ATP + 1196 H2O + KLMA 40522 subunit -> 1196 H+ + 1196 ADP + 1196 phosphate + 70 L-glycine + 88 L-serine + 45 L-glutamate + 29 L-glutamine + 58 L-aspartate + 57 L-alanine + 59 L-asparagine + 43 L-arginine + 58 L-threonine + 8 L-cysteine + 10 L-tryptophan + 10 L-methionine + 83 L-leucine + 61 L-valine + 61 L-isoleucine + 63 L-lysine + 26 L-proline + 21 L-histidine + 49 L-phenylalanine + 22 L-tyrosine in the cytoplasm. r_KLMA_40522_subunit_degradation, no gene assigned.
- KLMA_40522_OG_M1_M9_misf -> KLMA_40522_OG_M1_M9_misf2 in the endoplasmic reticulum. KLMA 40522 OG M1 M9 cycle accumulation, no gene assigned.
- 2 GDP-alpha-D-mannose[Golgi] + KLMA 40522 OG M1 M8[Golgi] -> 2 GDP[Golgi] + KLMA 40522 OG M1 M8 GNG G1[Golgi] in the Golgi. KLMA 40522 OG M1 M8 GLNG Golgi N linked glycosylation I sec Och1p complex, no gene assigned.
- 2 GDP-alpha-D-mannose[Golgi] + KLMA 40522 OG M1 M8 GNG G1[Golgi] -> 2 GDP[Golgi] + KLMA 40522 OG M1 M8 GNG G2[Golgi] in the Golgi. KLMA 40522 OG M1 M8 GLNG Golgi N linked glycosylation II sec MPOLI complex, no gene assigned.
- 15.6 GDP-alpha-D-mannose[Golgi] + KLMA 40522 OG M1 M8 GNG G2[Golgi] -> 15.6 GDP[Golgi] + KLMA 40522 OG M1 M8 GNG G3[Golgi] in the Golgi. KLMA 40522 OG M1 M8 GLNG Golgi N linked glycosylation III sec MPoLII complex, no gene assigned.
- 2 GDP-alpha-D-mannose[Golgi] + KLMA 40522 OG M1 M8 GNG G3[Golgi] -> 2 GDP[Golgi] + KLMA 40522 OG M1 M8 GNG G4[Golgi] in the Golgi. KLMA 40522 OG M1 M8 GLNG Golgi N linked glycosylation II sec Mnn1p Mnn2p Mnn5p complex, no gene assigned.
- 3 GDP-alpha-D-mannose[Golgi] + KLMA 40522 OG M1 M8 GNG G4[Golgi] -> 3 GDP[Golgi] + KLMA 40522 OG M1 M8 GNG G4 GOG G1[Golgi] in the Golgi. KLMA 40522 OG M1 M8 GNG G4 GLOG Golgi O linked manosylation I sec Kre2p ktr1p ktr3p complex, no gene assigned.
- 2 GDP-alpha-D-mannose[Golgi] + KLMA 40522 OG M1 M8 GNG G4 GOG G1[Golgi] -> 2 GDP[Golgi] + KLMA 40522 OG M1 M8 GNG G4 GOG G2[Golgi] in the Golgi. KLMA 40522 OG M1 M8 GNG G4 GLOG Golgi O linked manosylation II sec Mnn1p complex, no gene assigned.
- KLMA 40522 OG M1 M8 GNG G4 GOG G2[Golgi] -> KLMA 40522 OG M1 M8 GNG G4 GOG G2 mature[Golgi] in the Golgi. KLMA_40522_OG_M1_M8_GNG_G4_GOG_G2 Mature, no gene assigned.
- KLMA 40546 peptide -> KLMA 40546 folding in the nucleus. KLMA_40546 folding into n, no gene assigned.
- KLMA 40546 folding -> KLMA 40546 misfolding in the nucleus. KLMA_40546 Misfolding, no gene assigned.
- KLMA 40546 misfolding -> KLMA 40546 subunit in the nucleus. KLMA_40546 Misfolding, no gene assigned.
- KLMA 40555 peptide -> KLMA 40555 folding in the nucleus. KLMA_40555 folding into n, no gene assigned.
- KLMA 40555 folding -> KLMA 40555 misfolding in the nucleus. KLMA_40555 Misfolding, no gene assigned.
- KLMA 40555 misfolding -> KLMA 40555 subunit in the nucleus. KLMA_40555 Misfolding, no gene assigned.
- KLMA 40579 peptide -> KLMA 40579 folding in the nucleus. KLMA_40579 folding into n, no gene assigned.
- KLMA 40579 folding -> KLMA 40579 misfolding in the nucleus. KLMA_40579 Misfolding, no gene assigned.
- KLMA 40579 misfolding -> KLMA 40579 subunit in the nucleus. KLMA_40579 Misfolding, no gene assigned.
- KLMA 40607 peptide -> KLMA 40607 folding in the nucleus. KLMA_40607 folding into n, no gene assigned.
- KLMA 80365 folding [cytoplasm] + KLMA 80222 folding [cytoplasm] + KLMA 10786 folding [cytoplasm] + KLMA 60438 folding [cytoplasm] + KLMA 40482 folding [cytoplasm] + KLMA 20442 folding [cytoplasm] + KLMA 20742 folding [cytoplasm] + KLMA 70068 folding [cytoplasm] + KLMA 40189 folding [cytoplasm] + KLMA 40415 folding [cytoplasm] + KLMA 20091 folding [cytoplasm] + KLMA 20492 folding [cytoplasm] + KLMA 50210 folding [cytoplasm] + KLMA 40405 folding [cytoplasm] + KLMA 70297 folding [cytoplasm] + KLMA 50262 folding [cytoplasm] + KLMA 60313 folding [cytoplasm] + KLMA 20268 folding [cytoplasm] + KLMA 40577 folding [cytoplasm] + KLMA 40581 folding [cytoplasm] + KLMA 10700 folding [cytoplasm] + KLMA 20356 folding [cytoplasm] + KLMA 50264 folding [cytoplasm] + KLMA 40094 folding [cytoplasm] + KLMA 50008 folding [cytoplasm] + KLMA 50288 folding [cytoplasm] + KLMA 50170 folding [cytoplasm] + KLMA 60069 folding [cytoplasm] + KLMA 20590 folding [cytoplasm] + KLMA 20355 folding [cytoplasm] + KLMA 60491 folding [cytoplasm] + KLMA 10702 folding [cytoplasm] + KLMA 50200 folding [cytoplasm] + KLMA 80096 folding [cytoplasm] + KLMA 60540 folding [cytoplasm] + KLMA 80413 folding [cytoplasm] + KLMA 40443 folding [cytoplasm] + KLMA 20762 folding [cytoplasm] + KLMA 50559 folding [nucleus] + KLMA 30712 folding [cytoplasm] + KLMA 50245 folding [cytoplasm] + KLMA 40607 folding [nucleus] + KLMA 40039 folding [cytoplasm] + KLMA 10083 folding [cytoplasm] + KLMA 60504 folding [cytoplasm] + KLMA 70190 folding [cytoplasm] + KLMA 20783 folding [cytoplasm] + KLMA 70149 folding [cytoplasm] + KLMA 40452 folding [cytoplasm] + KLMA 20053 folding [cytoplasm] + KLMA 30264 folding [cytoplasm] + 2 KLMA 50473 folding [cytoplasm] + KLMA 50474 folding [cytoplasm] + KLMA 20403 folding [cytoplasm] + KLMA 20558 folding [cytoplasm] + KLMA 50194 folding [cytoplasm] + KLMA 40393 folding [cytoplasm] + KLMA 20054 folding [cytoplasm] + KLMA 70155 folding [cytoplasm] + KLMA 20495 folding [cytoplasm] + KLMA 10769 folding [cytoplasm] + KLMA 20318 folding [cytoplasm] + KLMA 40558 folding [cytoplasm] + KLMA 70358 folding [cytoplasm] + KLMA 10376 folding [cytoplasm] + KLMA 60532 folding [cytoplasm] + KLMA 40080 folding [cytoplasm] + KLMA 30066 folding [cytoplasm] + KLMA 10701 folding [cytoplasm] + KLMA 30664 folding [cytoplasm] + KLMA 20339 folding [cytoplasm] + KLMA 70037 folding [cytoplasm] + KLMA 30116 folding [cytoplasm] + KLMA 30115 folding [cytoplasm] -> Mach_Ribosome_complex[c] [cytoplasm]. Mach_Ribosome_complex_formation, no gene assigned.
- KLMA 40607 folding -> KLMA 40607 misfolding in the nucleus. KLMA_40607 Misfolding, no gene assigned.
- KLMA 40607 misfolding -> KLMA 40607 subunit in the nucleus. KLMA_40607 Misfolding, no gene assigned.
- KLMA 40619 peptide -> KLMA 40619 folding in the nucleus. KLMA_40619 folding into n, no gene assigned.
- KLMA 40619 folding -> KLMA 40619 misfolding in the nucleus. KLMA_40619 Misfolding, no gene assigned.
- KLMA 40619 misfolding -> KLMA 40619 subunit in the nucleus. KLMA_40619 Misfolding, no gene assigned.
- KLMA 50045 peptide -> KLMA 50045 folding in the nucleus. KLMA_50045 folding into n, no gene assigned.
- KLMA 50045 folding -> KLMA 50045 misfolding in the nucleus. KLMA_50045 Misfolding, no gene assigned.
- KLMA 50045 misfolding -> KLMA 50045 subunit in the nucleus. KLMA_50045 Misfolding, no gene assigned.
- KLMA 50057 peptide -> KLMA 50057 folding in the nucleus. KLMA_50057 folding into n, no gene assigned.
- KLMA 50057 folding -> KLMA 50057 misfolding in the nucleus. KLMA_50057 Misfolding, no gene assigned.
- KLMA 50057 misfolding -> KLMA 50057 subunit in the nucleus. KLMA_50057 Misfolding, no gene assigned.
- KLMA 50085 peptide -> KLMA 50085 folding in the nucleus. KLMA_50085 folding into n, no gene assigned.
- KLMA 50085 folding -> KLMA 50085 misfolding in the nucleus. KLMA_50085 Misfolding, no gene assigned.
- KLMA 50085 misfolding -> KLMA 50085 subunit in the nucleus. KLMA_50085 Misfolding, no gene assigned.
- KLMA 50119 peptide -> KLMA 50119 folding in the nucleus. KLMA_50119 folding into n, no gene assigned.
- KLMA 50119 folding -> KLMA 50119 misfolding in the nucleus. KLMA_50119 Misfolding, no gene assigned.
- KLMA 50119 misfolding -> KLMA 50119 subunit in the nucleus. KLMA_50119 Misfolding, no gene assigned.
- KLMA 50186 peptide -> KLMA 50186 folding in the nucleus. KLMA_50186 folding into n, no gene assigned.
- KLMA 50186 folding -> KLMA 50186 misfolding in the nucleus. KLMA_50186 Misfolding, no gene assigned.
- KLMA 50186 misfolding -> KLMA 50186 subunit in the nucleus. KLMA_50186 Misfolding, no gene assigned.
- KLMA_50194_M9_misf -> KLMA_50194_M9_misf_G1 in the endoplasmic reticulum. KLMA 50194 M9 ERAD2B, no gene assigned.
- KLMA_50194_M9_misf_G3 -> KLMA_50194_M9_misf_G4 in the endoplasmic reticulum. KLMA 50194 M9 GPImisfoldII, no gene assigned.
- KLMA_50194_M9_misf_G4 -> KLMA_50194_M9_misf_G5 in the endoplasmic reticulum. KLMA_50194_M9_Survaliancecplx formation of misfoled protein_Yos9p_Hrd3p_Hrd1p_Usa1p_Der1p, no gene assigned.
- KLMA 50194 misfolding -> KLMA 50194 subunit in the cytoplasm. KLMA_50194_degradation_misfolding_c, no gene assigned.
- 174 ATP + 174 H2O + KLMA 50194 subunit -> 174 H+ + 174 ADP + 174 phosphate + 6 L-glycine + 13 L-serine + 7 L-glutamate + 4 L-glutamine + 7 L-aspartate + 8 L-alanine + 3 L-asparagine + 11 L-arginine + 6 L-threonine + L-methionine + 11 L-leucine + 14 L-valine + 8 L-isoleucine + 18 L-lysine + 6 L-proline + 2 L-histidine + 7 L-phenylalanine + 3 L-tyrosine in the cytoplasm. r_KLMA_50194_subunit_degradation, no gene assigned.
- KLMA_50194_M9_misf -> KLMA_50194_M9_misf2 in the endoplasmic reticulum. KLMA 50194 M9 cycle accumulation, no gene assigned.
- GDP-alpha-D-mannose[Golgi] + KLMA 50194 M8[Golgi] -> GDP[Golgi] + KLMA 50194 M8 GNG G1[Golgi] in the Golgi. KLMA 50194 M8 GLNG Golgi N linked glycosylation I sec Och1p complex, no gene assigned.
- GDP-alpha-D-mannose[Golgi] + KLMA 50194 M8 GNG G1[Golgi] -> GDP[Golgi] + KLMA 50194 M8 GNG G2[Golgi] in the Golgi. KLMA 50194 M8 GLNG Golgi N linked glycosylation II sec MPOLI complex, no gene assigned.
- 7.8 GDP-alpha-D-mannose[Golgi] + KLMA 50194 M8 GNG G2[Golgi] -> 7.8 GDP[Golgi] + KLMA 50194 M8 GNG G3[Golgi] in the Golgi. KLMA 50194 M8 GLNG Golgi N linked glycosylation III sec MPoLII complex, no gene assigned.
- GDP-alpha-D-mannose[Golgi] + KLMA 50194 M8 GNG G3[Golgi] -> GDP[Golgi] + KLMA 50194 M8 GNG G4[Golgi] in the Golgi. KLMA 50194 M8 GLNG Golgi N linked glycosylation II sec Mnn1p Mnn2p Mnn5p complex, no gene assigned.
- KLMA 50194 M8 GNG G4[Golgi] -> KLMA 50194 M8 GNG G4 mature[Golgi] in the Golgi. KLMA_50194_M8_GNG_G4 Mature, no gene assigned.
- KLMA 50208 peptide -> KLMA 50208 folding in the nucleus. KLMA_50208 folding into n, no gene assigned.
- KLMA 50208 folding -> KLMA 50208 misfolding in the nucleus. KLMA_50208 Misfolding, no gene assigned.
- KLMA 50208 misfolding -> KLMA 50208 subunit in the nucleus. KLMA_50208 Misfolding, no gene assigned.
- KLMA 50291 peptide -> KLMA 50291 folding in the nucleus. KLMA_50291 folding into n, no gene assigned.
- KLMA 50291 folding -> KLMA 50291 misfolding in the nucleus. KLMA_50291 Misfolding, no gene assigned.
- KLMA 50291 misfolding -> KLMA 50291 subunit in the nucleus. KLMA_50291 Misfolding, no gene assigned.
- KLMA 50311 peptide -> KLMA 50311 folding in the nucleus. KLMA_50311 folding into n, no gene assigned.
- KLMA 50311 folding -> KLMA 50311 misfolding in the nucleus. KLMA_50311 Misfolding, no gene assigned.
- KLMA 50311 misfolding -> KLMA 50311 subunit in the nucleus. KLMA_50311 Misfolding, no gene assigned.
- KLMA 50356 peptide -> KLMA 50356 folding in the nucleus. KLMA_50356 folding into n, no gene assigned.
- KLMA 50356 folding -> KLMA 50356 misfolding in the nucleus. KLMA_50356 Misfolding, no gene assigned.
- KLMA 50356 misfolding -> KLMA 50356 subunit in the nucleus. KLMA_50356 Misfolding, no gene assigned.
- KLMA 50378 peptide -> KLMA 50378 folding in the nucleus. KLMA_50378 folding into n, no gene assigned.
- KLMA 50378 folding -> KLMA 50378 misfolding in the nucleus. KLMA_50378 Misfolding, no gene assigned.
- KLMA 50378 misfolding -> KLMA 50378 subunit in the nucleus. KLMA_50378 Misfolding, no gene assigned.
- KLMA 50385 peptide -> KLMA 50385 folding in the nucleus. KLMA_50385 folding into n, no gene assigned.
- KLMA 50385 folding -> KLMA 50385 misfolding in the nucleus. KLMA_50385 Misfolding, no gene assigned.
- KLMA 50385 misfolding -> KLMA 50385 subunit in the nucleus. KLMA_50385 Misfolding, no gene assigned.
- KLMA 50424 peptide -> KLMA 50424 folding in the nucleus. KLMA_50424 folding into n, no gene assigned.
- KLMA 50424 folding -> KLMA 50424 misfolding in the nucleus. KLMA_50424 Misfolding, no gene assigned.
- KLMA 50424 misfolding -> KLMA 50424 subunit in the nucleus. KLMA_50424 Misfolding, no gene assigned.
- KLMA 50430 peptide -> KLMA 50430 folding in the nucleus. KLMA_50430 folding into n, no gene assigned.
- KLMA 50430 folding -> KLMA 50430 misfolding in the nucleus. KLMA_50430 Misfolding, no gene assigned.
- KLMA 50430 misfolding -> KLMA 50430 subunit in the nucleus. KLMA_50430 Misfolding, no gene assigned.
- KLMA 50445 peptide -> KLMA 50445 folding in the nucleus. KLMA_50445 folding into n, no gene assigned.
- KLMA 50445 folding -> KLMA 50445 misfolding in the nucleus. KLMA_50445 Misfolding, no gene assigned.
- KLMA 50445 misfolding -> KLMA 50445 subunit in the nucleus. KLMA_50445 Misfolding, no gene assigned.
- KLMA 50487 peptide -> KLMA 50487 folding in the nucleus. KLMA_50487 folding into n, no gene assigned.
- KLMA 50487 folding -> KLMA 50487 misfolding in the nucleus. KLMA_50487 Misfolding, no gene assigned.
- KLMA 50487 misfolding -> KLMA 50487 subunit in the nucleus. KLMA_50487 Misfolding, no gene assigned.
- KLMA 50559 peptide -> KLMA 50559 folding in the nucleus. KLMA_50559 folding into n, no gene assigned.
- KLMA 50559 folding -> KLMA 50559 misfolding in the nucleus. KLMA_50559 Misfolding, no gene assigned.
- KLMA 50559 misfolding -> KLMA 50559 subunit in the nucleus. KLMA_50559 Misfolding, no gene assigned.
- KLMA 60062 peptide -> KLMA 60062 folding in the nucleus. KLMA_60062 folding into n, no gene assigned.
- KLMA 60062 folding -> KLMA 60062 misfolding in the nucleus. KLMA_60062 Misfolding, no gene assigned.
- KLMA 60062 misfolding -> KLMA 60062 subunit in the nucleus. KLMA_60062 Misfolding, no gene assigned.
- KLMA 60122 peptide -> KLMA 60122 folding in the nucleus. KLMA_60122 folding into n, no gene assigned.
- KLMA 60122 folding -> KLMA 60122 misfolding in the nucleus. KLMA_60122 Misfolding, no gene assigned.
- KLMA 60122 misfolding -> KLMA 60122 subunit in the nucleus. KLMA_60122 Misfolding, no gene assigned.
- KLMA 60136 peptide -> KLMA 60136 folding in the nucleus. KLMA_60136 folding into n, no gene assigned.
- KLMA 60136 folding -> KLMA 60136 misfolding in the nucleus. KLMA_60136 Misfolding, no gene assigned.
- KLMA 60136 misfolding -> KLMA 60136 subunit in the nucleus. KLMA_60136 Misfolding, no gene assigned.
- KLMA 60153 peptide -> KLMA 60153 folding in the nucleus. KLMA_60153 folding into n, no gene assigned.
- KLMA 60153 folding -> KLMA 60153 misfolding in the nucleus. KLMA_60153 Misfolding, no gene assigned.
- KLMA 60153 misfolding -> KLMA 60153 subunit in the nucleus. KLMA_60153 Misfolding, no gene assigned.
- KLMA 60172 peptide -> KLMA 60172 folding in the nucleus. KLMA_60172 folding into n, no gene assigned.
- KLMA 60172 folding -> KLMA 60172 misfolding in the nucleus. KLMA_60172 Misfolding, no gene assigned.
- KLMA 60172 misfolding -> KLMA 60172 subunit in the nucleus. KLMA_60172 Misfolding, no gene assigned.
- KLMA 60179 peptide -> KLMA 60179 folding in the nucleus. KLMA_60179 folding into n, no gene assigned.
- KLMA 60179 folding -> KLMA 60179 misfolding in the nucleus. KLMA_60179 Misfolding, no gene assigned.
- KLMA 60179 misfolding -> KLMA 60179 subunit in the nucleus. KLMA_60179 Misfolding, no gene assigned.
- KLMA 60197 peptide -> KLMA 60197 folding in the nucleus. KLMA_60197 folding into n, no gene assigned.
- KLMA 60197 folding -> KLMA 60197 misfolding in the nucleus. KLMA_60197 Misfolding, no gene assigned.
- KLMA 60197 misfolding -> KLMA 60197 subunit in the nucleus. KLMA_60197 Misfolding, no gene assigned.
- KLMA 60232 peptide -> KLMA 60232 folding in the nucleus. KLMA_60232 folding into n, no gene assigned.
- KLMA 60232 folding -> KLMA 60232 misfolding in the nucleus. KLMA_60232 Misfolding, no gene assigned.
- KLMA 60232 misfolding -> KLMA 60232 subunit in the nucleus. KLMA_60232 Misfolding, no gene assigned.
- KLMA 60277 peptide -> KLMA 60277 folding in the nucleus. KLMA_60277 folding into n, no gene assigned.
- KLMA 60277 folding -> KLMA 60277 misfolding in the nucleus. KLMA_60277 Misfolding, no gene assigned.
- KLMA 60277 misfolding -> KLMA 60277 subunit in the nucleus. KLMA_60277 Misfolding, no gene assigned.
- KLMA 60396 peptide -> KLMA 60396 folding in the nucleus. KLMA_60396 folding into n, no gene assigned.
- KLMA 60396 folding -> KLMA 60396 misfolding in the nucleus. KLMA_60396 Misfolding, no gene assigned.
- KLMA 60396 misfolding -> KLMA 60396 subunit in the nucleus. KLMA_60396 Misfolding, no gene assigned.
- KLMA 70039 peptide -> KLMA 70039 folding in the nucleus. KLMA_70039 folding into n, no gene assigned.
- KLMA 70039 folding -> KLMA 70039 misfolding in the nucleus. KLMA_70039 Misfolding, no gene assigned.
- KLMA 70039 misfolding -> KLMA 70039 subunit in the nucleus. KLMA_70039 Misfolding, no gene assigned.
- KLMA 70047 peptide -> KLMA 70047 folding in the nucleus. KLMA_70047 folding into n, no gene assigned.
- KLMA 70047 folding -> KLMA 70047 misfolding in the nucleus. KLMA_70047 Misfolding, no gene assigned.
- KLMA 70047 misfolding -> KLMA 70047 subunit in the nucleus. KLMA_70047 Misfolding, no gene assigned.
- KLMA_70068_misf -> KLMA_70068_misf_G1 in the endoplasmic reticulum. KLMA_70068_ERAD2B, no gene assigned.
- KLMA_70068_misf_G1 -> KLMA_70068_misf_G2 in the endoplasmic reticulum. KLMA_70068_ER no real function3, no gene assigned.
- KLMA_70068_misf_G2 -> KLMA_70068_misf_G3 in the endoplasmic reticulum. KLMA_70068_ER no real function4, no gene assigned.
- KLMA_70068_misf_G3 -> KLMA_70068_misf_G4 in the endoplasmic reticulum. KLMA 70068 GPImisfoldII, no gene assigned.
- KLMA_70068_misf_G4 -> KLMA_70068_misf_G5 in the endoplasmic reticulum. KLMA_70068_Survaliancecplx formation of misfoled protein_Yos9p_Hrd3p_Hrd1p_Usa1p_Der1p, no gene assigned.
- KLMA 70068 misf G6 -> KLMA 70068 misfolding in the cytoplasm. KLMA 70068 ERAD sec Dsk2p Rad23p Uba1p complex, no gene assigned.
- KLMA 70068 misfolding -> KLMA 70068 subunit in the cytoplasm. KLMA_70068_degradation_misfolding_c, no gene assigned.
- 68 ATP + 68 H2O + KLMA 70068 subunit -> 68 H+ + 68 ADP + 68 phosphate + 6 L-glycine + 6 L-serine + 2 L-glutamate + 2 L-glutamine + 2 L-aspartate + L-alanine + 3 L-asparagine + 7 L-arginine + L-cysteine + L-tryptophan + L-methionine + 2 L-leucine + L-valine + 4 L-isoleucine + 5 L-lysine + L-proline + 2 L-histidine + 3 L-phenylalanine + 4 L-tyrosine in the cytoplasm. r_KLMA_70068_subunit_degradation, no gene assigned.
- KLMA_70068_misf -> KLMA_70068_misf2 in the endoplasmic reticulum. KLMA_70068_cycle_accumulation, no gene assigned.
- KLMA_70068[Golgi] -> KLMA 70068 mature[Golgi] in the Golgi. KLMA_70068 Mature, no gene assigned.
- KLMA 70197 peptide -> KLMA 70197 folding in the nucleus. KLMA_70197 folding into n, no gene assigned.
- KLMA 70197 folding -> KLMA 70197 misfolding in the nucleus. KLMA_70197 Misfolding, no gene assigned.
- KLMA 70197 misfolding -> KLMA 70197 subunit in the nucleus. KLMA_70197 Misfolding, no gene assigned.
- KLMA 70235 peptide -> KLMA 70235 folding in the nucleus. KLMA_70235 folding into n, no gene assigned.
- KLMA 70235 folding -> KLMA 70235 misfolding in the nucleus. KLMA_70235 Misfolding, no gene assigned.
- KLMA 70235 misfolding -> KLMA 70235 subunit in the nucleus. KLMA_70235 Misfolding, no gene assigned.
- KLMA 70238 peptide -> KLMA 70238 folding in the nucleus. KLMA_70238 folding into n, no gene assigned.
- KLMA 70238 folding -> KLMA 70238 misfolding in the nucleus. KLMA_70238 Misfolding, no gene assigned.
- KLMA 70238 misfolding -> KLMA 70238 subunit in the nucleus. KLMA_70238 Misfolding, no gene assigned.
- KLMA 70282 peptide -> KLMA 70282 folding in the nucleus. KLMA_70282 folding into n, no gene assigned.
- KLMA 70282 folding -> KLMA 70282 misfolding in the nucleus. KLMA_70282 Misfolding, no gene assigned.
- KLMA 70282 misfolding -> KLMA 70282 subunit in the nucleus. KLMA_70282 Misfolding, no gene assigned.
- KLMA 70284 peptide -> KLMA 70284 folding in the nucleus. KLMA_70284 folding into n, no gene assigned.
- KLMA 70284 folding -> KLMA 70284 misfolding in the nucleus. KLMA_70284 Misfolding, no gene assigned.
- KLMA 70284 misfolding -> KLMA 70284 subunit in the nucleus. KLMA_70284 Misfolding, no gene assigned.
- KLMA 70290 peptide -> KLMA 70290 folding in the nucleus. KLMA_70290 folding into n, no gene assigned.
- KLMA 70290 folding -> KLMA 70290 misfolding in the nucleus. KLMA_70290 Misfolding, no gene assigned.
- KLMA 70290 misfolding -> KLMA 70290 subunit in the nucleus. KLMA_70290 Misfolding, no gene assigned.
- KLMA 70362 peptide -> KLMA 70362 folding in the nucleus. KLMA_70362 folding into n, no gene assigned.
- KLMA 70362 folding -> KLMA 70362 misfolding in the nucleus. KLMA_70362 Misfolding, no gene assigned.
- KLMA 70362 misfolding -> KLMA 70362 subunit in the nucleus. KLMA_70362 Misfolding, no gene assigned.
- KLMA 70380 peptide -> KLMA 70380 folding in the nucleus. KLMA_70380 folding into n, no gene assigned.
- KLMA 70380 folding -> KLMA 70380 misfolding in the nucleus. KLMA_70380 Misfolding, no gene assigned.
- KLMA 70380 misfolding -> KLMA 70380 subunit in the nucleus. KLMA_70380 Misfolding, no gene assigned.
- KLMA 70414 peptide -> KLMA 70414 folding in the nucleus. KLMA_70414 folding into n, no gene assigned.
- KLMA 70414 folding -> KLMA 70414 misfolding in the nucleus. KLMA_70414 Misfolding, no gene assigned.
- KLMA 70414 misfolding -> KLMA 70414 subunit in the nucleus. KLMA_70414 Misfolding, no gene assigned.
- KLMA 70415 peptide -> KLMA 70415 folding in the nucleus. KLMA_70415 folding into n, no gene assigned.
- KLMA 70415 folding -> KLMA 70415 misfolding in the nucleus. KLMA_70415 Misfolding, no gene assigned.
- KLMA 70415 misfolding -> KLMA 70415 subunit in the nucleus. KLMA_70415 Misfolding, no gene assigned.
- KLMA 70417 peptide -> KLMA 70417 folding in the nucleus. KLMA_70417 folding into n, no gene assigned.
- KLMA 70417 folding -> KLMA 70417 misfolding in the nucleus. KLMA_70417 Misfolding, no gene assigned.
- KLMA 70417 misfolding -> KLMA 70417 subunit in the nucleus. KLMA_70417 Misfolding, no gene assigned.
- KLMA 70445 peptide -> KLMA 70445 folding in the nucleus. KLMA_70445 folding into n, no gene assigned.
- KLMA 70445 folding -> KLMA 70445 misfolding in the nucleus. KLMA_70445 Misfolding, no gene assigned.
- KLMA 70445 misfolding -> KLMA 70445 subunit in the nucleus. KLMA_70445 Misfolding, no gene assigned.
- KLMA 70449 peptide -> KLMA 70449 folding in the nucleus. KLMA_70449 folding into n, no gene assigned.
- KLMA 70449 folding -> KLMA 70449 misfolding in the nucleus. KLMA_70449 Misfolding, no gene assigned.
- KLMA 70449 misfolding -> KLMA 70449 subunit in the nucleus. KLMA_70449 Misfolding, no gene assigned.
- KLMA 80023 peptide -> KLMA 80023 folding in the nucleus. KLMA_80023 folding into n, no gene assigned.
- KLMA 80023 folding -> KLMA 80023 misfolding in the nucleus. KLMA_80023 Misfolding, no gene assigned.
- KLMA 80023 misfolding -> KLMA 80023 subunit in the nucleus. KLMA_80023 Misfolding, no gene assigned.
- KLMA 80030 peptide -> KLMA 80030 folding in the nucleus. KLMA_80030 folding into n, no gene assigned.
- KLMA 80030 folding -> KLMA 80030 misfolding in the nucleus. KLMA_80030 Misfolding, no gene assigned.
- KLMA 80030 misfolding -> KLMA 80030 subunit in the nucleus. KLMA_80030 Misfolding, no gene assigned.
- KLMA 80126 peptide -> KLMA 80126 folding in the nucleus. KLMA_80126 folding into n, no gene assigned.
- KLMA 80126 folding -> KLMA 80126 misfolding in the nucleus. KLMA_80126 Misfolding, no gene assigned.
- KLMA 80126 misfolding -> KLMA 80126 subunit in the nucleus. KLMA_80126 Misfolding, no gene assigned.
- KLMA 80170 peptide -> KLMA 80170 folding in the nucleus. KLMA_80170 folding into n, no gene assigned.
- KLMA 80170 folding -> KLMA 80170 misfolding in the nucleus. KLMA_80170 Misfolding, no gene assigned.
- KLMA 80170 misfolding -> KLMA 80170 subunit in the nucleus. KLMA_80170 Misfolding, no gene assigned.
- KLMA 80194 peptide -> KLMA 80194 folding in the nucleus. KLMA_80194 folding into n, no gene assigned.
- KLMA 80194 folding -> KLMA 80194 misfolding in the nucleus. KLMA_80194 Misfolding, no gene assigned.
- KLMA 80194 misfolding -> KLMA 80194 subunit in the nucleus. KLMA_80194 Misfolding, no gene assigned.
- KLMA 80272 peptide -> KLMA 80272 folding in the nucleus. KLMA_80272 folding into n, no gene assigned.
- KLMA 80272 folding -> KLMA 80272 misfolding in the nucleus. KLMA_80272 Misfolding, no gene assigned.
- KLMA 80272 misfolding -> KLMA 80272 subunit in the nucleus. KLMA_80272 Misfolding, no gene assigned.
- KLMA 80399 peptide -> KLMA 80399 folding in the nucleus. KLMA_80399 folding into n, no gene assigned.
- KLMA 80399 folding -> KLMA 80399 misfolding in the nucleus. KLMA_80399 Misfolding, no gene assigned.
- KLMA 80399 misfolding -> KLMA 80399 subunit in the nucleus. KLMA_80399 Misfolding, no gene assigned.
- KLMA 80402 peptide -> KLMA 80402 folding in the nucleus. KLMA_80402 folding into n, no gene assigned.
- KLMA 80402 folding -> KLMA 80402 misfolding in the nucleus. KLMA_80402 Misfolding, no gene assigned.
- KLMA 80402 misfolding -> KLMA 80402 subunit in the nucleus. KLMA_80402 Misfolding, no gene assigned.
- 414 ATP + 414 H2O + KLMA 10022 subunit -> 414 H+ + 414 ADP + 414 phosphate + 9 L-glycine + 15 L-serine + 31 L-glutamate + 9 L-glutamine + 17 L-aspartate + 18 L-alanine + 12 L-asparagine + 22 L-arginine + 13 L-threonine + 4 L-cysteine + 4 L-tryptophan + 8 L-methionine + 25 L-leucine + 24 L-valine + 18 L-isoleucine + 45 L-lysine + 18 L-proline + 7 L-histidine + 12 L-phenylalanine + 9 L-tyrosine in the cytoplasm. r_KLMA_10022_subunit_degradation, no gene assigned.
- 1085 ATP + 1085 H2O + KLMA 10031 subunit -> 1085 H+ + 1085 ADP + 1085 phosphate + 41 L-glycine + 45 L-serine + 94 L-glutamate + 29 L-glutamine + 65 L-aspartate + 60 L-alanine + 37 L-asparagine + 41 L-arginine + 31 L-threonine + 6 L-cysteine + 8 L-tryptophan + 17 L-methionine + 71 L-leucine + 43 L-valine + 45 L-isoleucine + 117 L-lysine + 29 L-proline + 14 L-histidine + 27 L-phenylalanine + 16 L-tyrosine in the cytoplasm. r_KLMA_10031_subunit_degradation, no gene assigned.
- 27 ATP + 27 H2O + KLMA 10063 sp -> 27 H+ + 27 ADP + 27 phosphate + L-glycine + 2 L-serine + 2 L-glutamate + L-glutamine + L-aspartate + L-alanine + 2 L-asparagine + 3 L-arginine + L-threonine + L-methionine + 2 L-isoleucine + L-lysine + L-proline + L-phenylalanine + L-tyrosine in the cytoplasm. r_KLMA_10063_SP_degradation, no gene assigned.
- 327 ATP + 327 H2O + KLMA 10085 subunit -> 327 H+ + 327 ADP + 327 phosphate + 13 L-glycine + 22 L-serine + 13 L-glutamate + 8 L-glutamine + 18 L-aspartate + 12 L-alanine + 9 L-asparagine + 12 L-arginine + 11 L-threonine + 7 L-cysteine + L-tryptophan + 6 L-methionine + 29 L-leucine + 24 L-valine + 14 L-isoleucine + 24 L-lysine + 13 L-proline + 5 L-histidine + 7 L-phenylalanine + 5 L-tyrosine in the cytoplasm. r_KLMA_10085_subunit_degradation, no gene assigned.
- 769 ATP + 769 H2O + KLMA 10209 subunit -> 769 H+ + 769 ADP + 769 phosphate + 29 L-glycine + 40 L-serine + 47 L-glutamate + 32 L-glutamine + 38 L-aspartate + 29 L-alanine + 25 L-asparagine + 29 L-arginine + 28 L-threonine + 6 L-cysteine + 5 L-methionine + 69 L-leucine + 36 L-valine + 42 L-isoleucine + 65 L-lysine + 19 L-proline + 12 L-histidine + 26 L-phenylalanine + 16 L-tyrosine in the cytoplasm. r_KLMA_10209_subunit_degradation, no gene assigned.
- 474 ATP + 474 H2O + KLMA 10262 subunit -> 474 H+ + 474 ADP + 474 phosphate + 37 L-glycine + 30 L-serine + 19 L-glutamate + 7 L-glutamine + 20 L-aspartate + 19 L-alanine + 14 L-asparagine + 21 L-arginine + 22 L-threonine + 3 L-cysteine + 5 L-tryptophan + 11 L-methionine + 30 L-leucine + 28 L-valine + 35 L-isoleucine + 24 L-lysine + 14 L-proline + 5 L-histidine + 13 L-phenylalanine + 9 L-tyrosine in the cytoplasm. r_KLMA_10262_subunit_degradation, no gene assigned.
- 448 ATP + 448 H2O + KLMA 10302 subunit -> 448 H+ + 448 ADP + 448 phosphate + 13 L-glycine + 31 L-serine + 53 L-glutamate + 17 L-glutamine + 23 L-aspartate + 13 L-alanine + 13 L-asparagine + 29 L-arginine + 11 L-threonine + L-tryptophan + 13 L-methionine + 15 L-leucine + 8 L-valine + 15 L-isoleucine + 59 L-lysine + 4 L-proline + 7 L-histidine + 15 L-phenylalanine + 6 L-tyrosine in the cytoplasm. r_KLMA_10302_subunit_degradation, no gene assigned.
- 1002 ATP + 1002 H2O + KLMA 10334 subunit -> 1002 H+ + 1002 ADP + 1002 phosphate + 35 L-glycine + 68 L-serine + 83 L-glutamate + 29 L-glutamine + 50 L-aspartate + 61 L-alanine + 34 L-asparagine + 44 L-arginine + 32 L-threonine + 5 L-cysteine + 6 L-tryptophan + 23 L-methionine + 74 L-leucine + 45 L-valine + 32 L-isoleucine + 77 L-lysine + 19 L-proline + 16 L-histidine + 24 L-phenylalanine + 15 L-tyrosine in the cytoplasm. r_KLMA_10334_subunit_degradation, no gene assigned.
- 351 ATP + 351 H2O + KLMA 10349 subunit -> 351 H+ + 351 ADP + 351 phosphate + 10 L-glycine + 17 L-serine + 19 L-glutamate + 10 L-glutamine + 18 L-aspartate + 13 L-alanine + 13 L-asparagine + 10 L-arginine + 11 L-threonine + 6 L-cysteine + 2 L-tryptophan + 7 L-methionine + 26 L-leucine + 19 L-valine + 21 L-isoleucine + 36 L-lysine + 12 L-proline + 7 L-histidine + 8 L-phenylalanine + 6 L-tyrosine in the cytoplasm. r_KLMA_10349_subunit_degradation, no gene assigned.
- 539 ATP + 539 H2O + KLMA 10388 subunit -> 539 H+ + 539 ADP + 539 phosphate + 12 L-glycine + 29 L-serine + 78 L-glutamate + 20 L-glutamine + 31 L-aspartate + 35 L-alanine + 11 L-asparagine + 25 L-arginine + 11 L-threonine + L-tryptophan + 8 L-methionine + 26 L-leucine + 20 L-valine + 8 L-isoleucine + 67 L-lysine + 12 L-proline + 5 L-histidine + 10 L-phenylalanine + 7 L-tyrosine in the cytoplasm. r_KLMA_10388_subunit_degradation, no gene assigned.
- 334 ATP + 334 H2O + KLMA 10405 subunit -> 334 H+ + 334 ADP + 334 phosphate + 8 L-glycine + 23 L-serine + 37 L-glutamate + 15 L-glutamine + 22 L-aspartate + 19 L-alanine + 8 L-asparagine + 20 L-arginine + 8 L-threonine + L-tryptophan + 4 L-methionine + 21 L-leucine + 15 L-valine + 6 L-isoleucine + 33 L-lysine + 8 L-proline + 3 L-histidine + 7 L-phenylalanine in the cytoplasm. r_KLMA_10405_subunit_degradation, no gene assigned.
- 392 ATP + 392 H2O + KLMA 10418 subunit -> 392 H+ + 392 ADP + 392 phosphate + 15 L-glycine + 17 L-serine + 25 L-glutamate + 16 L-glutamine + 22 L-aspartate + 16 L-alanine + 12 L-asparagine + 14 L-arginine + 11 L-threonine + 10 L-methionine + 26 L-leucine + 19 L-valine + 15 L-isoleucine + 34 L-lysine + 14 L-proline + 7 L-histidine + 19 L-phenylalanine + 11 L-tyrosine in the cytoplasm. r_KLMA_10418_subunit_degradation, no gene assigned.
- 664 ATP + 664 H2O + KLMA 10484 subunit -> 664 H+ + 664 ADP + 664 phosphate + 33 L-glycine + 32 L-serine + 31 L-glutamate + 19 L-glutamine + 29 L-aspartate + 39 L-alanine + 24 L-asparagine + 27 L-arginine + 30 L-threonine + 4 L-cysteine + L-tryptophan + 11 L-methionine + 51 L-leucine + 32 L-valine + 32 L-isoleucine + 50 L-lysine + 22 L-proline + 7 L-histidine + 24 L-phenylalanine + 14 L-tyrosine in the cytoplasm. r_KLMA_10484_subunit_degradation, no gene assigned.
- 163 ATP + 163 H2O + KLMA 10721 subunit -> 163 H+ + 163 ADP + 163 phosphate + 4 L-glycine + 9 L-serine + 6 L-glutamate + 6 L-glutamine + 6 L-aspartate + 17 L-alanine + 6 L-asparagine + 5 L-arginine + 6 L-threonine + 3 L-cysteine + 4 L-methionine + 13 L-leucine + 8 L-valine + 12 L-isoleucine + 8 L-lysine + 8 L-proline + L-histidine + 3 L-phenylalanine + 2 L-tyrosine in the cytoplasm. r_KLMA_10721_subunit_degradation, no gene assigned.
- 835 ATP + 835 H2O + KLMA 10791 subunit -> 835 H+ + 835 ADP + 835 phosphate + 32 L-glycine + 30 L-serine + 53 L-glutamate + 24 L-glutamine + 47 L-aspartate + 46 L-alanine + 29 L-asparagine + 50 L-arginine + 30 L-threonine + 6 L-cysteine + 3 L-tryptophan + 23 L-methionine + 55 L-leucine + 38 L-valine + 37 L-isoleucine + 57 L-lysine + 27 L-proline + 13 L-histidine + 23 L-phenylalanine + 21 L-tyrosine in the cytoplasm. r_KLMA_10791_subunit_degradation, no gene assigned.
- 158 ATP + 158 H2O + KLMA 20051 subunit -> 158 H+ + 158 ADP + 158 phosphate + 3 L-glycine + 9 L-serine + 19 L-glutamate + 4 L-glutamine + 2 L-aspartate + 10 L-alanine + 3 L-asparagine + 15 L-arginine + 3 L-threonine + 2 L-tryptophan + 3 L-methionine + 9 L-leucine + 7 L-valine + 3 L-isoleucine + 26 L-lysine + 2 L-proline + L-histidine + L-phenylalanine + L-tyrosine in the cytoplasm. r_KLMA_20051_subunit_degradation, no gene assigned.
- 1073 ATP + 1073 H2O + KLMA 20126 subunit -> 1073 H+ + 1073 ADP + 1073 phosphate + 51 L-glycine + 57 L-serine + 63 L-glutamate + 32 L-glutamine + 59 L-aspartate + 56 L-alanine + 33 L-asparagine + 35 L-arginine + 55 L-threonine + 12 L-cysteine + 14 L-tryptophan + 15 L-methionine + 84 L-leucine + 68 L-valine + 46 L-isoleucine + 48 L-lysine + 27 L-proline + 18 L-histidine + 29 L-phenylalanine + 25 L-tyrosine in the cytoplasm. r_KLMA_20126_subunit_degradation, no gene assigned.
- 253 ATP + 253 H2O + KLMA 20128 subunit -> 253 H+ + 253 ADP + 253 phosphate + 15 L-glycine + 21 L-serine + 16 L-glutamate + 13 L-glutamine + 22 L-aspartate + 10 L-alanine + 8 L-asparagine + 9 L-arginine + 10 L-threonine + 9 L-methionine + 17 L-leucine + 16 L-valine + 3 L-isoleucine + 17 L-lysine + 2 L-proline + 2 L-histidine + 4 L-phenylalanine + 2 L-tyrosine in the cytoplasm. r_KLMA_20128_subunit_degradation, no gene assigned.